One subsystem of Gut microbiome atlas model msp_0202, a genome-scale metabolic model of [Acinetobacter] sp. N54.MGS-139 / Proteobacteria bacterium CAG:139 (metagenomic species pangenome msp_0202): 8 reactions.
The model file names no subsystems; reactions are grouped by the subsystem or pathway that their identifiers have in BiGG, VMH, KEGG or MetaCyc, so a group may be only a fragment of its pathway.

1. N-Formylanthranilate amidohydrolase, EC 3.5.1.9
   H2O + Formylanthranilate <-> Formate + H+ + Anthranilate  (cytosol)

2. N-Formyl-L-kynurenine amidohydrolase, EC 3.5.1.9
   H2O + N-Formylkynurenine <-> Formate + H+ + L-Kynurenine  (cytosol)

3. Aryl-formylamine amidohydrolase, EC 3.5.1.9
   H2O + 5-Hydroxy-N-formylkynurenine <-> Formate + H+ + 5-Hydroxykynurenine  (cytosol)

4. 2-Oxoadipate:lipoamde 2-oxidoreductase(decarboxylating and, EC 1.2.4.2, 1.8.1.4, 2.3.1.61
   NAD + CoA + 2-Oxoadipate -> NADH + CO2 + Glutaryl-CoA  (cytosol)

5. Indole-3-acetaldehyde:NAD+ oxidoreductase, EC 1.2.1.3
   H2O + NAD + Indoleacetaldehyde -> NADH + 2 H+ + Indoleacetate  (cytosol)

6. 3-Indoleacetonitrile aminohydrolase, EC 3.5.5.1
   2 H2O + 3-Indoleacetonitrile <-> NH3 + Indoleacetate  (cytosol)

7. Indole-3-acetamide amidohydrolase, EC 3.5.1.4
   H2O + Indole-3-acetamide -> NH3 + Indoleacetate  (cytosol)

8. 5-Hydroxyindoleacetaldehyde:NAD+ oxidoreductase, EC 1.2.1.3
   H2O + NAD + 5-Hydroxyindoleacetaldehyde -> NADH + 2 H+ + 5-Hydroxyindoleacetate  (cytosol)

Subsystem: Tryptophan metabolism